One subsystem of Orth2011_E.coli_MetabolicNetwork (yashjonjale/iGEM-IITB), a genome-scale metabolic model of Escherichia coli str. K-12 substr. MG1655: 9 reactions and 12 genes.

- L-Alanine ⇌ D-Alanine in the cytoplasm. alanine racemase (EC 5.1.1.1), encoded by dadX or alr.
- D-Alanine + FAD + H2O → FADH2 + Ammonium + Pyruvate in the cytoplasm. D-Amino acid dehydrogenase (EC 1.4.99.1), encoded by dadA.
- 2-Oxoglutarate + L-Alanine ⇌ L-Glutamate + Pyruvate in the cytoplasm. L-alanine transaminase (EC 2.6.1.2), encoded by alaA or alaC.
- 2-Oxoglutarate + L-Aspartate ⇌ L-Glutamate + Oxaloacetate in the cytoplasm. aspartate transaminase (EC 2.6.1.1), encoded by aspC.
- L-Asparagine + H2O → L-Aspartate + Ammonium in the periplasm. L-asparaginase (EC 3.5.1.1), encoded by ansB.
- L-Asparagine + H2O → L-Aspartate + Ammonium in the cytoplasm. L-asparaginase (EC 3.5.1.1), encoded by ansA or iaaA.
- L-Aspartate + ATP + L-Glutamine + H2O → AMP + L-Asparagine + L-Glutamate + H+ + Diphosphate in the cytoplasm. asparagine synthase (glutamine-hydrolysing) (EC 6.3.5.4), encoded by asnB.
- L-Aspartate + ATP + Ammonium → AMP + L-Asparagine + H+ + Diphosphate in the cytoplasm. asparagine synthetase (EC 6.3.1.1), encoded by asnA.
- L-Aspartate → Fumarate + Ammonium in the cytoplasm. L-aspartase (EC 4.3.1.1), encoded by aspA.

Subsystem: Alanine and Aspartate Metabolism